Citric acid cycle in Latilactobacillus curvatus
Subsystem of Latilactobacillus_curvatus_ELA214062_testmultiplegenomes (TheMEMOLab/SalmonMicrobialGenomeAtlas_SMGA), a genome-scale metabolic model of Latilactobacillus curvatus. It holds 4 reactions and 1 gene.

1. fumarate reductase
   Fumarate + Menaquinol 8 -> Menaquinone 8 + Succinate  (cytosol)

2. fumarate reductase, EC 1.3.99.1
   2-Demethylmenaquinol 8 + Fumarate -> 2-Demethylmenaquinone 8 + Succinate  (cytosol)

3. fumarate reductase
   Fumarate + Ubiquinol-8 -> Ubiquinone-8 + Succinate  (cytosol)

4. malic enzyme (NAD), EC 1.1.1.38, 1.1.1.39
   L-malate + NAD+ -> CO2 + NADH + Pyruvate  (cytosol)
   Genes: Latilactobacillus_curvatus_ELA214062__testmultiplegenomes.RAST.CDS.1481